blankName (kaist-sbml/BtaSBML2964): Terpenoid backbone biosynthesis
Organism: Homo sapiens
17 reactions and 15 genes.

1. acetyl-CoA:acetoacetyl-CoA C-acetyltransferase (thioester-hydrolysing, carboxymethyl-forming), EC 2.3.3.10
   acetoacetyl-CoA + acetyl-CoA + H2O → CoA + H+ + HMG-CoA  (mitochondria)
   Genes: HMGCS2
   Evidence: PMID 11479731, 11087424, 11108725, 1358203, 7893153
   KEGG R01978; MetaNetX MNXR100660, MNXR107257

2. (2E,6E)-farnesyl-diphosphate:isopentenyl-diphosphate farnesyltranstransferase (adding 7 isopentenyl units), EC 2.5.1.91
   farnesyl-PP + 7 isopentenyl-pPP → all-trans-decaprenyl-diphosphate + 7 PPi  (cytosol)
   Genes: PDSS1 and PDSS2
   KEGG R09249; MetaNetX MNXR97778

3. solanesyl-diphosphate:4-hydroxybenzoate nonaprenyltransferase, EC 2.5.1.39
   4-hydroxybenzoate + all-trans-decaprenyl-diphosphate → 3-decaprenyl-4-hydroxybenzoate + PPi  (mitochondria)
   Genes: COQ2
   KEGG R07273; MetaNetX MNXR110956

4. MAR06904, EC 1.14.13.-
   3-decaprenyl-4-hydroxybenzoate + H+ + NADPH + O2 → 3,4-dihydroxy-5-all-trans-decaprenylbenzoate + H2O + NADP+  (mitochondria)
   Genes: COQ6

5. MAR06905, EC 2.1.1.114
   3,4-dihydroxy-5-all-trans-decaprenylbenzoate + SAM → 3-methoxy-4-hydroxy-5-all-trans-decaprenylbenzoate + H+ + SAH  (mitochondria)
   Genes: COQ3

6. MAR06906, EC 4.1.1.-
   3-methoxy-4-hydroxy-5-all-trans-decaprenylbenzoate + H+ → 2-methoxy-6-(all-trans-decaprenyl)phenol + CO2  (mitochondria)

7. MAR06907, EC 1.14.13.-
   2-methoxy-6-(all-trans-decaprenyl)phenol + H+ + NADPH + O2 → 2-methoxy-6-all trans-decaprenyl-2-methoxy-1,4-benzoquinol + H2O + NADP+  (mitochondria)
   Genes: COQ6

8. MAR06908, EC 2.1.1.201
   2-methoxy-6-all trans-decaprenyl-2-methoxy-1,4-benzoquinol + SAM → 6-methoxy-3-methyl-2-all-trans-decaprenyl-1,4-benzoquinol + H+ + SAH  (mitochondria)
   Genes: COQ5

9. MAR06909, EC 1.14.-.-
   6-methoxy-3-methyl-2-all-trans-decaprenyl-1,4-benzoquinol + H+ + NADPH + O2 → 3-demethylubiquinol-10 + H2O + NADP+  (mitochondria)
   Genes: COQ7

10. MAR06910, EC 2.1.1.64
   3-demethylubiquinol-10 + SAM → H+ + SAH + ubiquinol  (mitochondria)
   Genes: COQ3
   MetaNetX MNXR122729

11. S-(2E,6E)-farnesyl-L-cysteine oxidase, EC 1.8.3.5, 1.8.3.6
   farnesylcysteine + H2O + O2 → 2-trans,6-trans-farnesal + cysteine + H2O2  (cytosol)
   Genes: PCYOX1
   KEGG R09562; MetaNetX MNXR112981

12. MAR07165
   [protein] + cysteine → [protein]-L-cysteine + H2O  (cytosol)

13. farnesyl-diphosphate:protein-cysteine farnesyltransferase, EC 2.5.1.58
   [protein]-L-cysteine + farnesyl-PP → PPi + S-farnesyl-protein  (cytosol)
   Genes: FNTB and FNTA
   KEGG R09844; MetaNetX MNXR113245

14. CAAX protease, EC 3.4.22.-
   H2O + S-farnesyl-protein → [protein C terminal]-S-farnesyl-L-cysteine + protein N terminal  (cytosol)
   Genes: ZMPSTE24 or RCE1
   KEGG R09845; MetaNetX MNXR113246

15. S-Adenosyl-L-methionine:protein-C-terminal-S-farnesyl-L-cysteine O-methyltransferase, EC 2.1.1.100
   [protein C terminal]-S-farnesyl-L-cysteine + SAM → [protein C terminal]-S-farnesyl-L-cysteine-methyl ester + SAH  (cytosol)
   Genes: ICMT
   KEGG R04496; MetaNetX MNXR108926

16. MAR07169
   [protein C terminal]-S-farnesyl-L-cysteine-methyl ester + H2O → protein C terminal + S-[(2E,6E)-farnesyl]-L-cysteine methyl ester  (cytosol)
   KEGG R09847; MetaNetX MNXR113248

17. NADH:phylloquinone oxidoreductase, EC 1.6.5.2
   H+ + NADH + phylloquinone → NAD+ + phylloquinol  (cytosol)
   Genes: NQO1
   KEGG R03816; MetaNetX MNXR108448